# Biosynthesis of cofactors - Prochlorococcus sp. MIT 0604 (part 1 of 2)
KEGG pathway prc01240
Organism: Prochlorococcus sp. MIT 0604 (Prokaryotes > Bacteria > Cyanobacteriota > Prochlorococcus)
Derived from the reference map by orthology, which does not show that the pathway is active here.
Class: Pathway map

Heme biosynthesis, plants and bacteria, glutamate => heme (module M00121, complete in this genome):
(1) L-Glutamate => L-Glutamyl-tRNA(Glu). tRNA(Glu) + L-Glutamate + ATP <=> L-Glutamyl-tRNA(Glu) + Diphosphate + AMP (R05578, EC 6.1.1.17). Catalysed by glutamyl-tRNA synthetase: EW14_0516.
(2) L-Glutamyl-tRNA(Glu) => (S)-4-Amino-5-oxopentanoate. L-Glutamyl-tRNA(Glu) + NADPH + H+ <=> (S)-4-Amino-5-oxopentanoate + tRNA(Glu) + NADP+ (R04109, EC 1.2.1.70). Catalysed by glutamyl-tRNA reductase: EW14_0858.
(3) (S)-4-Amino-5-oxopentanoate => 5-Aminolevulinate. 5-Aminolevulinate <=> (S)-4-Amino-5-oxopentanoate (R02272, EC 5.4.3.8). Catalysed by glutamate-1-semialdehyde 2,1-aminomutase: EW14_0527, EW14_1495.
(4) 5-Aminolevulinate => Porphobilinogen. 2 5-Aminolevulinate <=> Porphobilinogen + 2 H2O (R00036, EC 4.2.1.24). Catalysed by porphobilinogen synthase: EW14_0258.
(5) Porphobilinogen => Hydroxymethylbilane. 4 Porphobilinogen + H2O <=> Hydroxymethylbilane + 4 Ammonia (R00084, EC 2.5.1.61). Catalysed by hydroxymethylbilane synthase: EW14_0540.
(6) Hydroxymethylbilane => Uroporphyrinogen III. Hydroxymethylbilane <=> Uroporphyrinogen III + H2O (R03165, EC 4.2.1.75). Catalysed by uroporphyrinogen-III synthase: EW14_0139.
(7) Uroporphyrinogen III => Coproporphyrinogen III. Uroporphyrinogen III <=> Coproporphyrinogen III + 4 CO2 (R03197, EC 4.1.1.37). Catalysed by uroporphyrinogen decarboxylase: EW14_0629.
(8) Coproporphyrinogen III => Protoporphyrinogen IX. Coproporphyrinogen III + Oxygen <=> Protoporphyrinogen IX + 2 CO2 + 2 H2O (R03220, EC 1.3.3.3). Catalysed by coproporphyrinogen III oxidase: EW14_1940.
(9) Protoporphyrinogen IX => Protoporphyrin. Protoporphyrinogen IX + 3 Acceptor <=> Protoporphyrin + 3 Reduced acceptor (R12605, EC 1.3.99.-). Catalysed by protoporphyrinogen IX oxidase: EW14_1011.
(10) Protoporphyrin => Heme. Protoporphyrin + Fe2+ <=> Heme + 2 H+ (R00310, EC 4.98.1.1). Catalysed by protoporphyrin/coproporphyrin ferrochelatase: EW14_0571.

Pimeloyl-ACP biosynthesis, BioC-BioH pathway, malonyl-ACP => pimeloyl-ACP (module M00572, complete in this genome):
(1) Malonyl-[acyl-carrier protein] => Malonyl-[acp] methyl ester. S-Adenosyl-L-methionine + Malonyl-[acyl-carrier protein] <=> S-Adenosyl-L-homocysteine + Malonyl-[acp] methyl ester (R09543, EC 2.1.1.197). Catalysed by malonyl-CoA O-methyltransferase: EW14_1810.
(2) Malonyl-[acp] methyl ester => 3-Ketoglutaryl-[acp] methyl ester. Malonyl-[acp] methyl ester + Malonyl-[acyl-carrier protein] <=> 3-Ketoglutaryl-[acp] methyl ester + CO2 + Acyl-carrier protein (R10115, EC 2.3.1.179). Catalysed by 3-oxoacyl-[acyl-carrier-protein] synthase II: EW14_1967.
(3) 3-Ketoglutaryl-[acp] methyl ester => 3-Hydroxyglutaryl-[acp] methyl ester. 3-Ketoglutaryl-[acp] methyl ester + NADPH + H+ <=> 3-Hydroxyglutaryl-[acp] methyl ester + NADP+ (R10116, EC 1.1.1.100). Catalysed by 3-oxoacyl-[acyl-carrier protein] reductase: EW14_0496.
(4) 3-Hydroxyglutaryl-[acp] methyl ester => Enoylglutaryl-[acp] methyl ester. 3-Hydroxyglutaryl-[acp] methyl ester <=> Enoylglutaryl-[acp] methyl ester + H2O (R10117, EC 4.2.1.59). Catalysed by 3-hydroxyacyl-[acyl-carrier-protein] dehydratase: EW14_1639.
(5) Enoylglutaryl-[acp] methyl ester => Glutaryl-[acp] methyl ester. Enoylglutaryl-[acp] methyl ester + NADPH + H+ <=> Glutaryl-[acp] methyl ester + NADP+ (R10118, EC 1.3.1.10). Catalysed by enoyl-[acyl-carrier protein] reductase I: EW14_0326.
(6) Glutaryl-[acp] methyl ester => 3-Ketopimeloyl-[acp] methyl ester. Glutaryl-[acp] methyl ester + Malonyl-[acyl-carrier protein] <=> 3-Ketopimeloyl-[acp] methyl ester + CO2 + Acyl-carrier protein (R10119, EC 2.3.1.179). Catalysed by 3-oxoacyl-[acyl-carrier-protein] synthase II: EW14_1967.
(7) 3-Ketopimeloyl-[acp] methyl ester => 3-Hydroxypimeloyl-[acp] methyl ester. 3-Ketopimeloyl-[acp] methyl ester + NADPH + H+ <=> 3-Hydroxypimeloyl-[acp] methyl ester + NADP+ (R10120, EC 1.1.1.100). Catalysed by 3-oxoacyl-[acyl-carrier protein] reductase: EW14_0496.
(8) 3-Hydroxypimeloyl-[acp] methyl ester => Enoylpimeloyl-[acp] methyl ester. 3-Hydroxypimeloyl-[acp] methyl ester <=> Enoylpimeloyl-[acp] methyl ester + H2O (R10121, EC 4.2.1.59). Catalysed by 3-hydroxyacyl-[acyl-carrier-protein] dehydratase: EW14_1639.
(9) Enoylpimeloyl-[acp] methyl ester => Pimeloyl-[acyl-carrier protein] methyl ester. Enoylpimeloyl-[acp] methyl ester + NADPH + H+ <=> Pimeloyl-[acyl-carrier protein] methyl ester + NADP+ (R10122, EC 1.3.1.10). Catalysed by enoyl-[acyl-carrier protein] reductase I: EW14_0326.
(10) Pimeloyl-[acyl-carrier protein] methyl ester => Pimeloyl-[acyl-carrier protein]. Pimeloyl-[acyl-carrier protein] methyl ester + H2O <=> Pimeloyl-[acyl-carrier protein] + Methanol (R09725, EC 3.1.1.85). Catalysed by pimeloyl-[acyl-carrier protein] methyl ester esterase: EW14_1809.

Pyrimidine ribonucleotide biosynthesis, UMP => UDP/UTP,CDP/CTP (module M00052, complete in this genome):
(1) UMP <=> UDP. ATP + UMP <=> ADP + UDP (R00158, EC 2.7.4.22). Catalysed by uridylate kinase: EW14_0568.
(2) UDP <=> UTP. ATP + UDP <=> ADP + UTP (R00156, EC 2.7.4.6). Catalysed by nucleoside-diphosphate kinase: EW14_0060.
(3) UTP => CTP. ATP + UTP + Ammonia <=> ADP + Orthophosphate + CTP (R00571, EC 6.3.4.2). Catalysed by CTP synthase: EW14_2058. Alternatively: ATP + UTP + L-Glutamine + H2O <=> ADP + Orthophosphate + CTP + L-Glutamate (R00573, EC 6.3.4.2). Catalysed by CTP synthase: EW14_2058.
(4) CTP <=> CDP. ATP + CDP <=> ADP + CTP (R00570, EC 2.7.4.6). Catalysed by nucleoside-diphosphate kinase: EW14_0060.

NAD biosynthesis, aspartate => quinolinate => NAD (module M00115, complete in this genome):
(1) L-Aspartate => Iminoaspartate. L-Aspartate + Oxygen <=> Iminoaspartate + Hydrogen peroxide (R00481, EC 1.4.3.16). Catalysed by L-aspartate oxidase: EW14_0124.
(2) Iminoaspartate => Quinolinate. Quinolinate + 2 H2O + Orthophosphate <=> Iminoaspartate + Glycerone phosphate (R04292, EC 2.5.1.72). Catalysed by quinolinate synthase: EW14_0752.
(3) Quinolinate => Nicotinate D-ribonucleotide. Nicotinate D-ribonucleotide + Diphosphate + CO2 <=> Quinolinate + 5-Phospho-alpha-D-ribose 1-diphosphate (R03348, EC 2.4.2.19). Catalysed by nicotinate-nucleotide pyrophosphorylase (carboxylating): EW14_0231.
(4) Nicotinate D-ribonucleotide => Deamino-NAD+. ATP + Nicotinate D-ribonucleotide <=> Diphosphate + Deamino-NAD+ (R03005, EC 2.7.7.18). Catalysed by nicotinate-nucleotide adenylyltransferase: EW14_1785.
(5) Deamino-NAD+ => NAD+. ATP + Deamino-NAD+ + L-Glutamine + H2O <=> AMP + Diphosphate + NAD+ + L-Glutamate (R00257, EC 6.3.5.1). Catalysed by NAD+ synthase (glutamine-hydrolysing): EW14_1786.

Coenzyme A biosynthesis, pantothenate => CoA (module M00120, complete in this genome):
(1) Pantothenate => D-4'-Phosphopantothenate. ATP + Pantothenate <=> ADP + D-4'-Phosphopantothenate (R03018, EC 2.7.1.33). Catalysed by type III pantothenate kinase: EW14_0100.
(2) D-4'-Phosphopantothenate => (R)-4'-Phosphopantothenoyl-L-cysteine. CTP + D-4'-Phosphopantothenate + L-Cysteine <=> CMP + Diphosphate + (R)-4'-Phosphopantothenoyl-L-cysteine (R04231, EC 6.3.2.5). Catalysed by phosphopantothenoylcysteine decarboxylase / phosphopantothenate---cysteine ligase: EW14_0273.
(3) (R)-4'-Phosphopantothenoyl-L-cysteine => Pantetheine 4'-phosphate. (R)-4'-Phosphopantothenoyl-L-cysteine <=> Pantetheine 4'-phosphate + CO2 (R03269, EC 4.1.1.36). Catalysed by phosphopantothenoylcysteine decarboxylase / phosphopantothenate---cysteine ligase: EW14_0273.
(4) Pantetheine 4'-phosphate => Dephospho-CoA. ATP + Pantetheine 4'-phosphate <=> Diphosphate + Dephospho-CoA (R03035, EC 2.7.7.3). Catalysed by pantetheine-phosphate adenylyltransferase: EW14_1008.
(5) Dephospho-CoA => CoA. ATP + Dephospho-CoA <=> ADP + CoA (R00130, EC 2.7.1.24). Catalysed by dephospho-CoA kinase: EW14_0063.

Biotin biosynthesis, pimeloyl-ACP/CoA => biotin (module M00123, complete in this genome):
(1) Pimeloyl-[acyl-carrier protein] => 8-Amino-7-oxononanoate. Pimeloyl-[acyl-carrier protein] + L-Alanine <=> 8-Amino-7-oxononanoate + Acyl-carrier protein + CO2 (R10124, EC 2.3.1.47). Catalysed by 8-amino-7-oxononanoate synthase: EW14_1808.
(2) New starting compound: Pimeloyl-CoA => 8-Amino-7-oxononanoate. Pimeloyl-CoA + L-Alanine <=> 8-Amino-7-oxononanoate + CoA + CO2 (R03210, EC 2.3.1.47). Catalysed by 8-amino-7-oxononanoate synthase: EW14_1808.
(3) 8-Amino-7-oxononanoate => 7,8-Diaminononanoate. S-Adenosyl-L-methionine + 8-Amino-7-oxononanoate <=> S-Adenosyl-4-methylthio-2-oxobutanoate + 7,8-Diaminononanoate (R03231, EC 2.6.1.62). Catalysed by adenosylmethionine---8-amino-7-oxononanoate aminotransferase: EW14_1812.
(4) 7,8-Diaminononanoate => Dethiobiotin. ATP + 7,8-Diaminononanoate + CO2 <=> ADP + Orthophosphate + Dethiobiotin (R03182, EC 6.3.3.3). Catalysed by dethiobiotin synthetase: EW14_1811.
(5) Dethiobiotin => Biotin. Dethiobiotin + Sulfur donor + 2 S-Adenosyl-L-methionine + 2 e- + 2 H+ <=> Biotin + 2 L-Methionine + 2 5'-Deoxyadenosine (R01078, EC 2.8.1.6). Catalysed by biotin synthase: EW14_1233.

Molybdenum cofactor biosynthesis, GTP => molybdenum cofactor (module M00880, complete in this genome):
(1) GTP => (8S)-3',8-Cyclo-7,8-dihydroguanosine 5'-triphosphate. GTP + S-Adenosyl-L-methionine + Reduced acceptor <=> (8S)-3',8-Cyclo-7,8-dihydroguanosine 5'-triphosphate + 5'-Deoxyadenosine + L-Methionine + Acceptor (R09394, EC 4.1.99.22). Catalysed by GTP 3',8-cyclase: EW14_1278, EW14_1551.
(2) (8S)-3',8-Cyclo-7,8-dihydroguanosine 5'-triphosphate => Precursor Z. (8S)-3',8-Cyclo-7,8-dihydroguanosine 5'-triphosphate + H2O <=> Precursor Z + Diphosphate (R11372, EC 4.6.1.17). Catalysed by cyclic pyranopterin monophosphate synthase: EW14_1283, EW14_1546.
(3) Precursor Z => Molybdopterin. Precursor Z + 2 Thiocarboxy-[sulfur-carrier protein] <=> Molybdopterin + 2 Sulfur-carrier protein (R09395, EC 2.8.1.12). Catalysed by molybdopterin synthase catalytic subunit: EW14_1285, EW14_1544.
(4) Molybdopterin => Adenylated molybdopterin. ATP + Molybdopterin <=> Diphosphate + Adenylated molybdopterin (R09726, EC 2.7.7.75). Catalysed by molybdopterin adenylyltransferase: EW14_1287, EW14_1542.
(5) Adenylated molybdopterin => Molybdoenzyme molybdenum cofactor. Adenylated molybdopterin + Molybdate <=> Molybdoenzyme molybdenum cofactor + AMP + H2O (R09735, EC 2.10.1.1). Catalysed by molybdopterin molybdotransferase: EW14_1284, EW14_1545.

Adenine ribonucleotide biosynthesis, IMP => ADP,ATP (module M00049, complete in this genome):
(1) IMP => N6-(1,2-Dicarboxyethyl)-AMP. GTP + IMP + L-Aspartate <=> GDP + Orthophosphate + N6-(1,2-Dicarboxyethyl)-AMP (R01135, EC 6.3.4.4). Catalysed by adenylosuccinate synthase: EW14_0551.
(2) N6-(1,2-Dicarboxyethyl)-AMP => AMP. N6-(1,2-Dicarboxyethyl)-AMP <=> Fumarate + AMP (R01083, EC 4.3.2.2). Catalysed by adenylosuccinate lyase: EW14_1805.
(3) AMP => ADP. ATP + AMP <=> 2 ADP (R00127, EC 2.7.4.3). Catalysed by adenylate kinase: EW14_1897.
(4) ADP => ATP. ATP + NDP <=> ADP + Nucleoside triphosphate (R00331, EC 2.7.4.6). Catalysed by nucleoside-diphosphate kinase: EW14_0060.

Lipoic acid biosynthesis, plants and bacteria, octanoyl-ACP => dihydrolipoyl-E2/H (module M00881, complete in this genome):
(1) Octanoyl-[acp] => [Lipoyl-carrier protein E2]-N6-octanoyl-L-lysine. Octanoyl-[acp] + Lipoyl-carrier protein E2 <=> [Lipoyl-carrier protein E2]-N6-octanoyl-L-lysine + Acyl-carrier protein (R12427, EC 2.3.1.181). Catalysed by lipoyl(octanoyl) transferase: EW14_0439.
(2) [Lipoyl-carrier protein E2]-N6-octanoyl-L-lysine => Enzyme N6-(dihydrolipoyl)lysine. [Lipoyl-carrier protein E2]-N6-octanoyl-L-lysine + [Fe-S] cluster scaffold protein carrying a [4Fe-4S]2+ cluster + 2 S-Adenosyl-L-methionine + 2 Reduced [2Fe-2S] ferredoxin + 8 H+ <=> Enzyme N6-(dihydrolipoyl)lysine + [Fe-S] cluster scaffold protein + 2 Hydrogen sulfide + 4 Fe2+ + 2 L-Methionine + 2 5'-Deoxyadenosine + 2 Oxidized [2Fe-2S] ferredoxin (R12423, EC 2.8.1.8). Catalysed by lipoyl synthase: EW14_1236, EW14_1853.
(3) From the substrate of step 1: Octanoyl-[acp] => [Glycine cleavage system H]-N6-octanoyl-L-lysine. Octanoyl-[acp] + Glycine cleavage system H <=> [Glycine cleavage system H]-N6-octanoyl-L-lysine + Acyl-carrier protein (R12428, EC 2.3.1.181). Catalysed by lipoyl(octanoyl) transferase: EW14_0439.
(4) [Glycine cleavage system H]-N6-octanoyl-L-lysine => Dihydrolipoylprotein. [Glycine cleavage system H]-N6-octanoyl-L-lysine + [Fe-S] cluster scaffold protein carrying a [4Fe-4S]2+ cluster + 2 S-Adenosyl-L-methionine + 2 Reduced [2Fe-2S] ferredoxin + 8 H+ <=> Dihydrolipoylprotein + [Fe-S] cluster scaffold protein + 2 Hydrogen sulfide + 4 Fe2+ + 2 L-Methionine + 2 5'-Deoxyadenosine + 2 Oxidized [2Fe-2S] ferredoxin (R12424, EC 2.8.1.8). Catalysed by lipoyl synthase: EW14_1236, EW14_1853.

Cobalamin biosynthesis, anaerobic, uroporphyrinogen III => sirohydrochlorin => cobyrinate a,c-diamide (module M00924, partly present):
(1) Uroporphyrinogen III => Precorrin 2. 2 S-Adenosyl-L-methionine + Uroporphyrinogen III <=> 2 S-Adenosyl-L-homocysteine + Precorrin 2 (R03194, EC 2.1.1.107). Catalysed by uroporphyrin-III C-methyltransferase: EW14_2063.
(2) Precorrin 2 => Sirohydrochlorin. Reaction R03947. No gene is listed for this step.
(3) Sirohydrochlorin => Cobalt-sirohydrochlorin. Reaction R05807. No gene is listed for this step.
(4) Cobalt-sirohydrochlorin => Cobalt-factor III. Cobalt-sirohydrochlorin + S-Adenosyl-L-methionine <=> Cobalt-factor III + S-Adenosyl-L-homocysteine (R05808, EC 2.1.1.151). Catalysed by precorrin-2/cobalt-factor-2 C20-methyltransferase: EW14_0427.
(5) Cobalt-factor III => Cobalt-precorrin 4. S-Adenosyl-L-methionine + Cobalt-factor III + Reduced acceptor <=> S-Adenosyl-L-homocysteine + Cobalt-precorrin 4 + Acceptor (R11580, EC 2.1.1.272). Catalysed by cobalt-precorrin 5A hydrolase / cobalt-factor III methyltransferase / precorrin-3B C17-methyltransferase: EW14_1864.
(6) Cobalt-precorrin 4 => Cobalt-precorrin 5A. Cobalt-precorrin 4 + S-Adenosyl-L-methionine <=> Cobalt-precorrin 5A + S-Adenosyl-L-homocysteine (R05810, EC 2.1.1.271). Catalysed by precorrin-4/cobalt-precorrin-4 C11-methyltransferase: EW14_0502.
(7) Cobalt-precorrin 5A => Cobalt-precorrin 5B. Cobalt-precorrin 5A + H2O <=> Cobalt-precorrin 5B + Acetaldehyde (R07772, EC 3.7.1.12). Catalysed by cobalt-precorrin 5A hydrolase / cobalt-factor III methyltransferase / precorrin-3B C17-methyltransferase: EW14_1864.
(8) Cobalt-precorrin 5B => Cobalt-precorrin 6. Cobalt-precorrin 5B + S-Adenosyl-L-methionine <=> Cobalt-precorrin 6 + S-Adenosyl-L-homocysteine (R07773, EC 2.1.1.195). Catalysed by cobalt-precorrin-5B (C1)-methyltransferase: EW14_0036.
(9) Cobalt-precorrin 6 => Cobalt-dihydro-precorrin 6. Cobalt-precorrin 6 + NADH + H+ <=> Cobalt-dihydro-precorrin 6 + NAD+ (R05812, EC 1.3.1.106). Catalysed by precorrin-6A/cobalt-precorrin-6A reductase: EW14_0548.
(10) Cobalt-dihydro-precorrin 6 => Cobalt-precorrin 7. Cobalt-dihydro-precorrin 6 + S-Adenosyl-L-methionine <=> Cobalt-precorrin 7 + S-Adenosyl-L-homocysteine + CO2 (R07774, EC 2.1.1.196). Catalysed by precorrin-6B C5,15-methyltransferase / cobalt-precorrin-6B C5,C15-methyltransferase: EW14_1567.
(11) Cobalt-precorrin 7 => Cobalt-precorrin 8. Cobalt-precorrin 7 + S-Adenosyl-L-methionine <=> Cobalt-precorrin 8 + S-Adenosyl-L-homocysteine (R07775, EC 2.1.1.289). Catalysed by precorrin-6B C5,15-methyltransferase / cobalt-precorrin-6B C5,C15-methyltransferase: EW14_1567.
(12) Cobalt-precorrin 8 <=> Cobyrinate (R05814, EC 5.4.99.60). Catalysed by precorrin-8X/cobalt-precorrin-8 methylmutase: EW14_2014.
(13) Cobyrinate => Cob(II)yrinate a,c diamide. Cobyrinate + 2 L-Glutamine + 2 ATP + 2 H2O <=> Cob(II)yrinate a,c diamide + 2 L-Glutamate + 2 ADP + 2 Orthophosphate (R05815, EC 6.3.5.11). Catalysed by cobyrinic acid a,c-diamide synthase: EW14_1212.

Phylloquinone biosynthesis, chorismate (+ phytyl-PP) => phylloquinol (module M00932, partly present):
(1) Chorismate <=> Isochorismate (R01717, EC 5.4.4.2). Catalysed by menaquinone-specific isochorismate synthase: EW14_0220.
(2) Isochorismate => 2-Succinyl-5-enolpyruvyl-6-hydroxy-3-cyclohexene-1-carboxylate. Isochorismate + 2-Oxoglutarate <=> 2-Succinyl-5-enolpyruvyl-6-hydroxy-3-cyclohexene-1-carboxylate + CO2 (R08165, EC 2.2.1.9). Catalysed by 2-succinyl-5-enolpyruvyl-6-hydroxy-3-cyclohexene-1-carboxylate synthase: EW14_0652.
(3) 2-Succinyl-5-enolpyruvyl-6-hydroxy-3-cyclohexene-1-carboxylate => (1R,6R)-6-Hydroxy-2-succinylcyclohexa-2,4-diene-1-carboxylate. Reaction R08166. No gene is listed for this step.
(4) (1R,6R)-6-Hydroxy-2-succinylcyclohexa-2,4-diene-1-carboxylate => 2-Succinylbenzoate. 2-Succinylbenzoate + H2O <=> (1R,6R)-6-Hydroxy-2-succinylcyclohexa-2,4-diene-1-carboxylate (R04031, EC 4.2.1.113). Catalysed by o-succinylbenzoate synthase: EW14_0218.
(5) 2-Succinylbenzoate => 2-Succinylbenzoyl-CoA. ATP + 2-Succinylbenzoate + CoA <=> AMP + Diphosphate + 2-Succinylbenzoyl-CoA (R04030, EC 6.2.1.26). Catalysed by o-succinylbenzoate---CoA ligase: EW14_0217.
(6) 2-Succinylbenzoyl-CoA => 1,4-Dihydroxy-2-naphthoyl-CoA. 2-Succinylbenzoyl-CoA <=> 1,4-Dihydroxy-2-naphthoyl-CoA + H2O (R07263, EC 4.1.3.36). Catalysed by naphthoate synthase: EW14_0653.
(7) 1,4-Dihydroxy-2-naphthoyl-CoA => 1,4-Dihydroxy-2-naphthoate. 1,4-Dihydroxy-2-naphthoyl-CoA + H2O <=> 1,4-Dihydroxy-2-naphthoate + CoA (R07262, EC 3.1.2.28). Catalysed by 1,4-dihydroxy-2-naphthoyl-CoA hydrolase: EW14_0216.
(8) 1,4-Dihydroxy-2-naphthoate => 2-Carboxy-1,4-naphthoquinone. Reaction R12254. No gene is listed for this step.
(9) 2-Carboxy-1,4-naphthoquinone + Phytyl diphosphate => 2-Phytyl-1,4-naphthoquinone. Phytyl diphosphate + 2-Carboxy-1,4-naphthoquinone <=> 2-Phytyl-1,4-naphthoquinone + Diphosphate + CO2 (R12255, EC 2.5.1.130). Catalysed by 2-carboxy-1,4-naphthoquinone phytyltransferase: EW14_0219.
(10) 2-Phytyl-1,4-naphthoquinone => Demethylphylloquinol. 2-Phytyl-1,4-naphthoquinone + NADPH + H+ <=> Demethylphylloquinol + NADP+ (R11061, EC 1.6.5.12). Catalysed by demethylphylloquinone reductase: EW14_0102.
(11) Demethylphylloquinol => Phylloquinol. Demethylphylloquinol + S-Adenosyl-L-methionine <=> Phylloquinol + S-Adenosyl-L-homocysteine (R04994, EC 2.1.1.329). Catalysed by demethylphylloquinol methyltransferase: EW14_0473.

Cobalamin biosynthesis, aerobic, uroporphyrinogen III => precorrin 2 => cobyrinate a,c-diamide (module M00925, partly present):
(1) Uroporphyrinogen III => Precorrin 2. Reaction R03194 (EW14_2063), as in step 1 of module M00924.
(2) Precorrin 2 => Precorrin 3A. S-Adenosyl-L-methionine + Precorrin 2 <=> S-Adenosyl-L-homocysteine + Precorrin 3A + H+ (R03948, EC 2.1.1.130). Catalysed by precorrin-2/cobalt-factor-2 C20-methyltransferase: EW14_0427.
(3) Precorrin 3A => Precorrin 3B. Reaction R05217. No gene is listed for this step.
(4) Precorrin 3B => Precorrin 4. S-Adenosyl-L-methionine + Precorrin 3B <=> S-Adenosyl-L-homocysteine + Precorrin 4 (R05180, EC 2.1.1.131). Catalysed by cobalt-precorrin 5A hydrolase / cobalt-factor III methyltransferase / precorrin-3B C17-methyltransferase: EW14_1864.
(5) Precorrin 4 => Precorrin 5. S-Adenosyl-L-methionine + Precorrin 4 <=> S-Adenosyl-L-homocysteine + Precorrin 5 (R05181, EC 2.1.1.133). Catalysed by precorrin-4/cobalt-precorrin-4 C11-methyltransferase: EW14_0502.
(6) Precorrin 5 => Precorrin 6X. Reaction R05219. No gene is listed for this step.
(7) Precorrin 6X => Precorrin 6Y. Precorrin 6Y + NADP+ <=> Precorrin 6X + NADPH + H+ (R05150, EC 1.3.1.54). Catalysed by precorrin-6A/cobalt-precorrin-6A reductase: EW14_0548.
(8) Precorrin 6Y => Precorrin 8X. 2 S-Adenosyl-L-methionine + Precorrin 6Y <=> 2 S-Adenosyl-L-homocysteine + Precorrin 8X + CO2 (R05149, EC 2.1.1.132). Catalysed by precorrin-6B C5,15-methyltransferase / cobalt-precorrin-6B C5,C15-methyltransferase: EW14_1567.
(9) Precorrin 8X <=> Hydrogenobyrinate (R05177, EC 5.4.99.61). Catalysed by precorrin-8X/cobalt-precorrin-8 methylmutase: EW14_2014.
(10) Hydrogenobyrinate => Hydrogenobyrinate a,c diamide. Hydrogenobyrinate + 2 L-Glutamine + 2 ATP + 2 H2O <=> Hydrogenobyrinate a,c diamide + 2 Orthophosphate + 2 L-Glutamate + 2 ADP (R05224, EC 6.3.5.9). Catalysed by cobyrinic acid a,c-diamide synthase: EW14_1212.
(11) Hydrogenobyrinate a,c diamide => Cob(II)yrinate a,c diamide. Hydrogenobyrinate a,c diamide + Cobalt ion + ATP + H2O <=> Cob(II)yrinate a,c diamide + Orthophosphate + ADP + H+ (R05227, EC 6.6.1.2). Catalysed by cobaltochelatase CobN: EW14_1013.
